One subsystem of AGORA2 Streptococcus agalactiae FSL F2 343, a genome-scale metabolic model of Streptococcus agalactiae FSL F2 343, version 2.01: 22 reactions and 21 genes.

1. Carbamoyl-Phosphate Synthase (Glutamine-Hydrolysing), EC 6.3.5.5
   2 ATP + L-glutamine + H2O + Bicarbonate -> 2 ADP + Carbamoyl phosphate + L-glutamate + 2 H+ + phosphate  (cytosol)
   Genes: 1154800.3.1761_4.peg or 1154800.3.1762_1.peg or 1154800.3.289_1.peg or 1154800.3.290_4.peg
   Rhea 18636; KEGG R00575; MetaNetX MNXR96485

2. aspartate carbamoyltransferase, EC 2.1.3.2
   L-aspartate + Carbamoyl phosphate -> N-Carbamoyl-L-aspartate + H+ + phosphate  (cytosol)
   Genes: 1154800.3.1760_5.peg
   Rhea 20016; KEGG R01397; MetaNetX MNXR96080

3. Dihydroorotase, EC 3.5.2.3
   (S)-dihydroorotate + H2O <-> N-Carbamoyl-L-aspartate + H+  (cytosol)
   Genes: 1154800.3.1609_6.peg or 1154800.3.1759_6.peg or 1154800.3.1780_6.peg
   Rhea 24299; KEGG R01993; MetaNetX MNXR97428

4. CTP Synthase (Glutamine), EC 6.3.4.2
   ATP + L-glutamine + H2O + UTP -> ADP + CTP + L-glutamate + 2 H+ + phosphate  (cytosol)
   Genes: 1154800.3.1325_19.peg
   Rhea 26429; KEGG R00573; MetaNetX MNXR96945

5. Fumarate dependent DHORD, EC 1.3.98.1
   (S)-dihydroorotate + Fumarate -> Orotate + Succinate  (cytosol)
   Genes: 1154800.3.775_9.peg

6. Orotidine-5-phosphate pyrophosphate phosphoribosyltransferase, EC 2.4.2.10
   Orotate + 5-Phospho-alpha-D-ribose 1-diphosphate -> Orotidine 5-phosphate + Diphosphate  (cytosol)
   Genes: 1154800.3.1758_13.peg
   MetaNetX MNXR69599

7. Orotidine-5-Phosphate Decarboxylase, EC 4.1.1.23
   H+ + Orotidine 5-phosphate -> CO2 + UMP  (cytosol)
   Genes: 1154800.3.1757_14.peg
   Rhea 11599; KEGG R00965; MetaNetX MNXR102190

8. Uridine Kinase (ATP:Uridine), EC 2.7.1.213, 2.7.1.48
   ATP + Uridine -> ADP + H+ + UMP  (cytosol)
   Genes: SAG0042_RS111950 or WP_001227821.1
   KEGG R00964; MetaNetX MNXR105162

9. cytidine kinase (dCTP:Cytidine), EC 2.7.1.48
   Cytidine + dCTP -> CMP + dCDP + H+  (cytosol)
   Genes: SAG0042_RS111950
   MetaNetX MNXR73903

10. cytidine kinase (dUTP:Cytidine), EC 2.7.1.48
   Cytidine + dUTP -> CMP + dUDP + H+  (cytosol)
   Genes: SAG0042_RS111950
   MetaNetX MNXR73904

11. cytidine kinase (dATP:Cytidine), EC 2.7.1.48
   Cytidine + dATP -> CMP + dADP + H+  (cytosol)
   Genes: SAG0042_RS111950
   MetaNetX MNXR59265

12. cytidine kinase (dGTP:Cytidine), EC 2.7.1.48
   Cytidine + dGTP -> CMP + dGDP + H+  (cytosol)
   Genes: SAG0042_RS111950
   MetaNetX MNXR73843

13. cytidine kinase (dTTP:Cytidine), EC 2.7.1.48
   Cytidine + dTTP -> CMP + dTDP + H+  (cytosol)
   Genes: SAG0042_RS111950
   MetaNetX MNXR73844

14. uridine kinase (GTP:Uridine), EC 2.7.1.48
   GTP + Uridine -> GDP + H+ + UMP  (cytosol)
   Genes: SAG0042_RS111950 or WP_001227821.1
   KEGG R00968; MetaNetX MNXR105163

15. uridine kinase (ITP:Uridine), EC 2.7.1.48
   ITP(3-) + Uridine -> H+ + IDP(3-) + UMP  (cytosol)
   Genes: SAG0042_RS111950 or WP_001227821.1
   KEGG R00970; MetaNetX MNXR105164

16. uridine kinase (UTP:Uridine), EC 2.7.1.48
   Uridine + UTP -> H+ + UDP + UMP  (cytosol)
   Genes: SAG0042_RS111950
   MetaNetX MNXR73712

17. uridine kinase (dCTP:Uridine), EC 2.7.1.48
   dCTP + Uridine -> dCDP + H+ + UMP  (cytosol)
   Genes: SAG0042_RS111950
   MetaNetX MNXR73895

18. uridine kinase (dUTP:Uridine), EC 2.7.1.48
   dUTP + Uridine -> dUDP + H+ + UMP  (cytosol)
   Genes: SAG0042_RS111950
   MetaNetX MNXR73896

19. uridine kinase (dATP:Uridine), EC 2.7.1.48
   dATP + Uridine -> dADP + H+ + UMP  (cytosol)
   Genes: SAG0042_RS111950
   MetaNetX MNXR59266

20. uridine kinase (dGTP:Uridine), EC 2.7.1.48
   dGTP + Uridine -> dGDP + H+ + UMP  (cytosol)
   Genes: SAG0042_RS111950
   MetaNetX MNXR73814

21. uridine kinase (dTTP:Uridine), EC 2.7.1.48
   dTTP + Uridine -> dTDP + H+ + UMP  (cytosol)
   Genes: SAG0042_RS111950
   MetaNetX MNXR73845

22. yUMP synthetase, EC 4.2.1.70
   alpha-D-Ribose 5-phosphate + uracil <-> H2O + Pseudouridine 5-phosphate  (cytosol)
   Genes: (SAG0042_RS112620 and SAG0042_RS114920) or ((SAG0042_RS114475 or SAG0042_RS111835) and (WP_001222206.1 or SAG0042_RS113990) and unknown genes and SAG0042_RS119990)
   MetaNetX MNXR70083

Subsystem: Pyrimidine synthesis